One subsystem of P3_G12 (Mvgnu/glyclact), a genome-scale metabolic model of an organism or community that the file does not name: 10 reactions and 6 genes.
The model file names no subsystems; reactions are grouped by the subsystem or pathway that their identifiers have in BiGG, VMH, KEGG or MetaCyc, so a group may be only a fragment of its pathway.

- H2O + NAD+ + Propanal -> 2 H+ + NADH + Propionate (n-C3:0) in the cytosol. Aldehyde dehydrogenase  propanal  NAD, encoded by LHLLFIHP_00469 or LHLLFIHP_02216. MetaNetX MNXR95751.
- Aminoacetaldehyde C2H5NO + H2O + NAD+ -> Glycine + 2 H+ + NADH in the cytosol. Aldehyde dehydrogenase  aminoacetaldehyde  NAD, encoded by LHLLFIHP_00469 or LHLLFIHP_02216. MetaNetX MNXR95752.
- H2O + S Methylmalonate semialdehyde + NAD+ -> 2 H+ + Methylmalonate + NADH in the cytosol. Aldehyde dehydrogenase  methylmalonate semialdehyde  NAD, encoded by LHLLFIHP_00469 or LHLLFIHP_02216. MetaNetX MNXR95756.
- H2O + NAD+ + Pentanal -> 2 H+ + NADH + Pentanoate in the cytosol. Aldehyde dehydrogenase  pentanal  NAD (EC 1.2.1.19, 1.2.1.24, 1.2.1.3), encoded by LHLLFIHP_00469 or LHLLFIHP_02216. MetaNetX MNXR95757.
- H2O + Hexanal + NAD+ -> 2 H+ + Hexanoate (n-C6:0) + NADH in the cytosol. Aldehyde dehydrogenase  hexanal  NAD (EC 1.2.1.3, 1.2.1.36, 1.2.1.48, 1.2.1.5), encoded by LHLLFIHP_00469 or LHLLFIHP_02216. MetaNetX MNXR95758.
- Cellobiose + H2O -> 2 D-Glucose in the extracellular space. Beta glucosidase  cellobiose (EC 3.2.1.21, 3.2.1.74), encoded by LHLLFIHP_01328. KEGG R00306, R06104; MetaNetX MNXR96241.
- Formamide + H2O -> Formate + Ammonium in the cytosol. FORAMD (EC 3.5.1.49), encoded by LHLLFIHP_02496 or LHLLFIHP_03135. Rhea 21948, 21949; KEGG R00524; MetaNetX MNXR99615.
- D-Glucarate -> 5 Dehydro 4 deoxy D glucarate + H2O in the cytosol. Glucarate dehydratase (EC 4.2.1.40), encoded by LHLLFIHP_03611. Rhea 14573, 14574; KEGG R02752; MetaNetX MNXR100220.
- 5 Dehydro 4 deoxy D glucarate + H+ -> 2 5 Dioxopentanoate + CO2 + H2O in the cytosol. 5 dehydro 4 deoxyglucarate dehydratase, no gene assigned. MetaNetX MNXR97069.
- ATP + D Gluconate <-> 6-Phospho-D-gluconate + ADP + H+ in the cytosol. Gluconokinase (EC 2.7.1.12), no gene assigned. Rhea 19433, 19434; KEGG R01737; MetaNetX MNXR100390.

Genes: LHLLFIHP_00469, LHLLFIHP_02216, LHLLFIHP_01328, LHLLFIHP_02496, LHLLFIHP_03135, LHLLFIHP_03611

Subsystem: Carbohydrates and related molecules